28088.5 (emmamglass/ProbioticsAndWomensHealth): Synthesis and degradation of ketone bodies
Organism: Legionella wadsworthii
3 reactions and 3 genes.
The model file names no subsystems; reactions are grouped by the subsystem or pathway that their identifiers have in BiGG, VMH, KEGG or MetaCyc, so a group may be only a fragment of its pathway.
Identifiers like lcj:NCTC11976_01875 are KEGG genes, often of other species, which seem to stand in for this genome's matching genes.

1. Hydroxymethylglutaryl Coenzyme A Lyase (rxn27937_c), EC 4.1.3.4
   HMG-CoA => Acetoacetate + Acetyl-CoA  (cytosol)
   Genes: lcj:NCTC11976_01875

2. Acetoacetate Carboxy-Lyase (Acetone-Forming) (rxn00995_c), EC 4.1.1.4
   H+ + Acetoacetate => Acetone + CO2  (cytosol)
   Genes: llo:LLO_1749

3. 3-Hydroxybutanoate:Nad+ Oxidoreductase, Glyoxysome (rxn34633_c), EC 1.1.1.30
   (R)-3-Hydroxybutanoate + NAD <=> NADH + H+ + Acetoacetate  (cytosol)
   Genes: lcj:NCTC11976_01375

Genes: lcj:NCTC11976_01875, llo:LLO_1749, lcj:NCTC11976_01375